One subsystem of iIS312_Trypomastigote_20260219_7027 (ranaabarghout/kinGEMs), a genome-scale metabolic model of an organism or community that the file does not name: 24 reactions and 10 genes.
The model file names no subsystems; reactions are grouped by the subsystem or pathway that their identifiers have in BiGG, VMH, KEGG or MetaCyc, so a group may be only a fragment of its pathway.

reaction | equation | compartment | EC | gene rule | PMID
3-oxoacyl-[acyl-carrier-protein] synthase (C4:0 forming)(mitochondrial) | Acetyl-ACP + H+ + Malonyl-[acyl-carrier protein] -> Acyl carrier protein + Acetoacetyl-ACP + CO2 | mitochondria | - | TCDM_07176 | - Closed in the default model.
(3R)-3-Hydroxybutanoyl-[acyl-carrier protein]:NADP+ oxidoreductase | Acetoacetyl-ACP + H+ + NADPH -> 3R 3 Hydroxybutanoyl acyl carrier protein + NADP+ | mitochondria | - | TCDM_08980 | -
(3R)-3-Hydroxybutanoyl-[acyl-carrier-protein] hydro-lyase | 3R 3 Hydroxybutanoyl acyl carrier protein -> But 2 enoyl acyl carrier protein + H2O | mitochondria | - | TCDM_06812 | - Closed in the default model.
Butyryl-[acyl-carrier protein]:malonyl-[acyl-carrier-protein]C-acyltransferase (decarboxylating) | Butyryl-ACP (n-C4:0ACP) + H+ + Malonyl-[acyl-carrier protein] -> 3 Oxohexanoyl acyl carrier protein + Acyl carrier protein + CO2 | mitochondria | - | TCDM_07176 | - Closed in the default model.
(3R)-3-Hydroxyhexanoyl-[acyl-carrier-protein]:NADP+ oxidoreductase | 3 Oxohexanoyl acyl carrier protein + H+ + NADPH -> R 3 Hydroxyhexanoyl acp + NADP+ | mitochondria | - | TCDM_08980 | -
(3R)-3-Hydroxybutanoyl-[acyl-carrier-protein] hydro-lyase | R 3 Hydroxyhexanoyl acp -> Trans Hex 2 enoyl acp + H2O | mitochondria | - | TCDM_06813 | -
Hexanoyl-[acyl-carrier protein]:malonyl-[acyl-carrier-protein] C-acyltransferase | H+ + Hexanoyl-ACP (n-C6:0ACP) + Malonyl-[acyl-carrier protein] -> 3-oxooctanoyl-acp + Acyl carrier protein + CO2 | mitochondria | - | TCDM_07176 | - Closed in the default model.
(3R)-3-Hydroxyoctanoyl-[acyl-carrier-protein]:NADP+ oxidoreductase | 3-oxooctanoyl-acp + H+ + NADPH -> R-3-Hydroxyoctanoyl-acyl-carrier protein + NADP+ | mitochondria | - | TCDM_08980 | -
((3R)-3-Hydroxybutanoyl-[acyl-carrier-protein] hydro-lyase | R-3-Hydroxyoctanoyl-acyl-carrier protein -> Trans Oct 2 enoyl acp + H2O | mitochondria | - | TCDM_06814 | -
Octanoyl-[acyl-carrier protein]:malonyl-[acyl-carrier-protein]   C-acyltransferase (decarboxylating) | H+ + Malonyl-[acyl-carrier protein] + Octodecanoyl-ACP -> 3 Oxodecanoyl acyl carrier protein + Acyl carrier protein + CO2 | mitochondria | - | TCDM_07176 | - Closed in the default model.
(3R)-3-Hydroxydecanoyl-[acyl-carrier-protein]:NADP+ oxidoreductase | 3 Oxodecanoyl acyl carrier protein + H+ + NADPH -> 3R 3 Hydroxydecanoyl acyl carrier protein + NADP+ | mitochondria | - | TCDM_08980 | -
(3R)-3-Hydroxybutanoyl-[acyl-carrier-protein] hydro-lyase | 3R 3 Hydroxydecanoyl acyl carrier protein -> Trans Dec 2 enoyl acyl carrier protein + H2O | mitochondria | - | TCDM_06815 | - Closed in the default model.
Decanoyl-[acyl-carrier protein]:malonyl-[acyl-carrier-protein] C-acyltransferase | Decanoyl acyl carrier protein + H+ + Malonyl-[acyl-carrier protein] -> 3-oxododecanoyl-acp + Acyl carrier protein + CO2 | mitochondria | - | TCDM_07176 | - Closed in the default model.
3R)-3-Hydroxydodecanoyl-[acyl-carrier-protein]:NADP+ oxidoreductase | 3-oxododecanoyl-acp + H+ + NADPH -> R 3 Hydroxydodecanoyl acyl carrier protein + NADP+ | mitochondria | - | TCDM_08980 | -
(3R)-3-Hydroxybutanoyl-[acyl-carrier-protein] hydro-lyase | R 3 Hydroxydodecanoyl acyl carrier protein -> Trans Dodec 2 enoyl acyl carrier protein + H2O | mitochondria | - | TCDM_06816 | -
Dodecanoyl-[acyl-carrier-protein]:malonyl-[acyl-carrier-protein]  C-acyltransferase | Dodecanoyl-ACP (n-C12:0ACP) + H+ + Malonyl-[acyl-carrier protein] -> 3 Oxotetradecanoyl acyl carrier protein + Acyl carrier protein + CO2 | mitochondria | - | TCDM_07176 | - Closed in the default model.
3R)-3-Hydroxytetradecanoyl-[acyl-carrier-protein]:NADP+ oxidoreductase | 3 Oxotetradecanoyl acyl carrier protein + H+ + NADPH -> 3R 3 Hydroxytetradecanoyl acyl carrier protein + NADP+ | mitochondria | - | TCDM_08980 | -
(3R)-3-Hydroxypalmitoyl-[acyl-carrier-protein] hydro-lyase | 3R 3 Hydroxytetradecanoyl acyl carrier protein -> H2O + Cis-tetradec-7-enoyl-[acyl-carrier protein] (n-C14:1) | mitochondria | - | TCDM_06817 | -
Tetradecanoyl-[acyl-carrier-protein]:malonyl-[acyl-carrier-protein]  C-acyltransferase | H+ + Malonyl-[acyl-carrier protein] + Myristoyl-ACP (n-C14:0ACP) -> 3-oxohexadecanoyl-acp + Acyl carrier protein + CO2 | mitochondria | - | TCDM_07176 | - Closed in the default model.
(3R)-3-Hydroxypalmitoyl-[acyl-carrier-protein]:NADP+ oxidoreductase | 3-oxohexadecanoyl-acp + H+ + NADPH -> R-3-hydroxypalmitoyl-acyl-carrierprotein- + NADP+ | mitochondria | - | TCDM_08980 | -
(3R)-3-Hydroxypalmitoyl-[acyl-carrier-protein] hydro-lyase | R-3-hydroxypalmitoyl-acyl-carrierprotein- -> H2O + Cis-hexadec-9-enoyl-[acyl-carrier protein] (n-C16:1) | mitochondria | - | TCDM_06818 | -
Hexadecanoyl-[acyl-carrier-protein]:malonyl-[acyl-carrier-protein]  C-acyltransferase | H+ + Malonyl-[acyl-carrier protein] + Palmitoyl-ACP (n-C16:0ACP) -> 3 Oxooctadecanoyl acp + Acyl carrier protein + CO2 | mitochondria | - | TCDM_07176 | - Closed in the default model.
(3R)-3-Hydroxyoctadecanoyl-[acyl-carrier-protein]:NADP+ oxidoreductase | 3 Oxooctadecanoyl acp + H+ + NADPH -> 3R 3 Hydroxyoctadecanoyl acyl carrier protein + NADP+ | mitochondria | - | TCDM_08980 | -
(3R)-3-Hydroxyoctadecanoyl-[acyl-carrier-protein] hydro-lyase | 3R 3 Hydroxyoctadecanoyl acyl carrier protein -> Trans Octadec 2 enoyl acyl carrier protein + H2O | mitochondria | - | TCDM_06819 | -

Subsystem: Fatty acid biosynthesis